Pathway: Carbon metabolism - Mycobacterium tuberculosis CCDC5079
KEGG pathway mtur01200
Organism: Mycobacterium tuberculosis CCDC5079 (Prokaryotes > Bacteria > Actinomycetota > Mycobacterium)
Derived from the reference map by orthology, which does not show that the pathway is active here.
Class: Pathway map

Pentose phosphate pathway (Pentose phosphate cycle) (module M00004, complete in this genome):
1. beta-D-Glucose 6-phosphate => D-Glucono-1,5-lactone 6-phosphate. beta-D-Glucose 6-phosphate + NADP+ <=> D-Glucono-1,5-lactone 6-phosphate + NADPH + H+ (R02736, EC 1.1.1.363, 1.1.1.49). Catalysed by glucose-6-phosphate 1-dehydrogenase: zwf1 (CFBS_1189), zwf2 (CFBS_1541). Alternatively: beta-D-Glucose 6-phosphate + NAD+ <=> D-Glucono-1,5-lactone 6-phosphate + NADH + H+ (R10907, EC 1.1.1.363). Catalysed by glucose-6-phosphate 1-dehydrogenase: zwf1, zwf2.
2. D-Glucono-1,5-lactone 6-phosphate => 6-Phospho-D-gluconate. D-Glucono-1,5-lactone 6-phosphate + H2O <=> 6-Phospho-D-gluconate (R02035, EC 3.1.1.31). Catalysed by 6-phosphogluconolactonase: devB (CFBS_1539).
3. 6-Phospho-D-gluconate => D-Ribulose 5-phosphate. 6-Phospho-D-gluconate + NADP+ <=> D-Ribulose 5-phosphate + CO2 + NADPH + H+ (R01528, EC 1.1.1.44). Catalysed by 6-phosphogluconate dehydrogenase: CFBS_1190, gnd1 (CFBS_1936). Alternatively: 6-Phospho-D-gluconate + NAD+ <=> D-Ribulose 5-phosphate + CO2 + NADH + H+ (R10221, EC 1.1.1.343). Catalysed by 6-phosphogluconate dehydrogenase: CFBS_1190, gnd1.
4. D-Ribulose 5-phosphate <=> D-Xylulose 5-phosphate (R01529, EC 5.1.3.1). Catalysed by ribulose-phosphate 3-epimerase: rpe (CFBS_1499).
5. From the product of step 3: D-Ribulose 5-phosphate <=> D-Ribose 5-phosphate. D-Ribose 5-phosphate <=> D-Ribulose 5-phosphate (R01056, EC 5.3.1.6). Catalysed by ribose 5-phosphate isomerase B: CFBS_2611.
6. D-Ribose 5-phosphate + D-Xylulose 5-phosphate <=> Sedoheptulose 7-phosphate + D-Glyceraldehyde 3-phosphate. Sedoheptulose 7-phosphate + D-Glyceraldehyde 3-phosphate <=> D-Ribose 5-phosphate + D-Xylulose 5-phosphate (R01641, EC 2.2.1.1). Catalysed by transketolase: tkt (CFBS_1543).
7. Sedoheptulose 7-phosphate + D-Glyceraldehyde 3-phosphate <=> D-Erythrose 4-phosphate + D-Fructose 6-phosphate (R08575, EC 2.2.1.2). Catalysed by transaldolase: tal (CFBS_1542).
8. D-Erythrose 4-phosphate + D-Xylulose 5-phosphate <=> D-Fructose 6-phosphate + D-Glyceraldehyde 3-phosphate. D-Fructose 6-phosphate + D-Glyceraldehyde 3-phosphate <=> D-Erythrose 4-phosphate + D-Xylulose 5-phosphate (R01067, EC 2.2.1.1). Catalysed by transketolase: tkt.
9. D-Fructose 6-phosphate <=> alpha-D-Glucose 6-phosphate. alpha-D-Glucose 6-phosphate <=> D-Fructose 6-phosphate (R13199, EC 5.3.1.9). Catalysed by glucose-6-phosphate isomerase: pgi (CFBS_0994).
10. alpha-D-Glucose 6-phosphate <=> beta-D-Glucose 6-phosphate (R02739, EC 5.3.1.9). Catalysed by glucose-6-phosphate isomerase: pgi.

Glycolysis (Embden-Meyerhof pathway), glucose => pyruvate (module M00001, complete in this genome):
1. alpha-D-Glucose => alpha-D-Glucose 6-phosphate. ATP + alpha-D-Glucose <=> ADP + alpha-D-Glucose 6-phosphate (R01786, EC 2.7.1.2). Catalysed by glucokinase: CFBS_0682. Alternatively: Polyphosphate + alpha-D-Glucose <=> Polyphosphate + alpha-D-Glucose 6-phosphate (R02189, EC 2.7.1.63). Catalysed by polyphosphate glucokinase: ppgK (CFBS_2854).
2. alpha-D-Glucose 6-phosphate <=> D-Fructose 6-phosphate. Reaction R13199 (pgi), as in step 9 of module M00004.
3. D-Fructose 6-phosphate => D-Fructose 1,6-bisphosphate. ATP + D-Fructose 6-phosphate <=> ADP + D-Fructose 1,6-bisphosphate (R00756, EC 2.7.1.11). Catalysed by 6-phosphofructokinase 2: pfkB (CFBS_2149); ATP-dependent phosphofructokinase / diphosphate-dependent phosphofructokinase: pfkA (CFBS_3175).
4. D-Fructose 1,6-bisphosphate <=> Glycerone phosphate + D-Glyceraldehyde 3-phosphate (R01068, EC 4.1.2.13). Catalysed by fructose-bisphosphate aldolase, class II: fba (CFBS_0379).
5. Glycerone phosphate <=> D-Glyceraldehyde 3-phosphate. D-Glyceraldehyde 3-phosphate <=> Glycerone phosphate (R01015, EC 5.3.1.1). Catalysed by triosephosphate isomerase (TIM): tpiA (CFBS_1528).
6. D-Glyceraldehyde 3-phosphate <=> 3-Phospho-D-glyceroyl phosphate. D-Glyceraldehyde 3-phosphate + Orthophosphate + NAD+ <=> 3-Phospho-D-glyceroyl phosphate + NADH + H+ (R01061, EC 1.2.1.12). Catalysed by glyceraldehyde 3-phosphate dehydrogenase (phosphorylating): gap (CFBS_1526).
7. 3-Phospho-D-glyceroyl phosphate <=> 3-Phospho-D-glycerate. ATP + 3-Phospho-D-glycerate <=> ADP + 3-Phospho-D-glyceroyl phosphate (R01512, EC 2.7.2.3). Catalysed by phosphoglycerate kinase: pgk (CFBS_1527).
8. 3-Phospho-D-glycerate <=> 2-Phospho-D-glycerate. 2-Phospho-D-glycerate <=> 3-Phospho-D-glycerate (R01518, EC 5.4.2.11). Catalysed by 2,3-bisphosphoglycerate-dependent phosphoglycerate mutase: gpm1 (CFBS_0509).
9. 2-Phospho-D-glycerate <=> Phosphoenolpyruvate. 2-Phospho-D-glycerate <=> Phosphoenolpyruvate + H2O (R00658, EC 4.2.1.11). Catalysed by enolase 1/2/3: CFBS_1077.
10. Phosphoenolpyruvate => Pyruvate. ATP + Pyruvate <=> ADP + Phosphoenolpyruvate (R00200, EC 2.7.1.40). Catalysed by pyruvate kinase: pykA (CFBS_1706).

Citrate cycle (TCA cycle, Krebs cycle) (module M00009, complete in this genome):
1. Acetyl-CoA + Oxaloacetate <=> Citrate. Citrate + CoA <=> Acetyl-CoA + H2O + Oxaloacetate (R00351, EC 2.3.3.1, 2.3.3.5). Catalysed by citrate synthase: citA (CFBS_0935), gltA2 (CFBS_0942), gltA1 (CFBS_1200).
2. Citrate => Isocitrate. Citrate <=> cis-Aconitate + H2O (R01325, EC 4.2.1.3). Catalysed by aconitate hydratase: acn (CFBS_1572). Then: Isocitrate <=> cis-Aconitate + H2O (R01900, EC 4.2.1.3). Catalysed by aconitate hydratase: acn. Alternatively: Citrate <=> Isocitrate (R01324, EC 4.2.1.3). Catalysed by aconitate hydratase: acn.
3. Isocitrate => 2-Oxoglutarate. Isocitrate + NADP+ <=> Oxalosuccinate + NADPH + H+ (R01899, EC 1.1.1.42). Catalysed by isocitrate dehydrogenase: icd1 (CFBS_0073), icd2 (CFBS_3537). Then: Oxalosuccinate <=> 2-Oxoglutarate + CO2 (R00268, EC 1.1.1.42). Catalysed by isocitrate dehydrogenase: icd1, icd2. Alternatively: Isocitrate + NADP+ <=> 2-Oxoglutarate + CO2 + NADPH + H+ (R00267, EC 1.1.1.42). Catalysed by isocitrate dehydrogenase: icd1, icd2.
4. 2-Oxoglutarate + Enzyme N6-(lipoyl)lysine => [Dihydrolipoyllysine-residue succinyltransferase] S-succinyldihydrolipoyllysine. 2-Oxoglutarate + Thiamin diphosphate <=> 3-Carboxy-1-hydroxypropyl-ThPP + CO2 (R00621, EC 1.2.4.2). Catalysed by multifunctional 2-oxoglutarate metabolism enzyme: kgd (CFBS_1328). Then: 3-Carboxy-1-hydroxypropyl-ThPP + Enzyme N6-(lipoyl)lysine <=> [Dihydrolipoyllysine-residue succinyltransferase] S-succinyldihydrolipoyllysine + Thiamin diphosphate (R03316, EC 1.2.4.2). Catalysed by multifunctional 2-oxoglutarate metabolism enzyme: kgd. Alternatively: 2-Oxoglutarate + Enzyme N6-(lipoyl)lysine <=> [Dihydrolipoyllysine-residue succinyltransferase] S-succinyldihydrolipoyllysine + CO2 (R01700, EC 1.2.4.2). Catalysed by multifunctional 2-oxoglutarate metabolism enzyme: kgd.
5. [Dihydrolipoyllysine-residue succinyltransferase] S-succinyldihydrolipoyllysine => Succinyl-CoA + Enzyme N6-(dihydrolipoyl)lysine. Succinyl-CoA + Enzyme N6-(dihydrolipoyl)lysine <=> CoA + [Dihydrolipoyllysine-residue succinyltransferase] S-succinyldihydrolipoyllysine (R02570, EC 2.3.1.61). Catalysed by multifunctional 2-oxoglutarate metabolism enzyme: kgd.
6. Enzyme N6-(dihydrolipoyl)lysine => Enzyme N6-(lipoyl)lysine. Enzyme N6-(dihydrolipoyl)lysine + NAD+ <=> Enzyme N6-(lipoyl)lysine + NADH + H+ (R07618, EC 1.8.1.4). Catalysed by dihydrolipoyl dehydrogenase: lpd (CFBS_0480).
Alternative to steps 4-5: 2-Oxoglutarate <=> Succinyl-CoA. 2 Reduced ferredoxin + Succinyl-CoA + CO2 + 2 H+ <=> 2 Oxidized ferredoxin + 2-Oxoglutarate + CoA (R01197, EC 1.2.7.11, 1.2.7.3). Catalysed by 2-oxoglutarate/2-oxoacid ferredoxin oxidoreductase subunit alpha: CFBS_2601; 2-oxoglutarate/2-oxoacid ferredoxin oxidoreductase subunit beta: CFBS_2600.
7. Succinyl-CoA <=> Succinate. ATP + Succinate + CoA <=> ADP + Orthophosphate + Succinyl-CoA (R00405, EC 6.2.1.5). Catalysed by succinyl-CoA synthetase alpha subunit: sucD (CFBS_1002); succinyl-CoA synthetase beta subunit: sucC (CFBS_1001).
8. Succinate <=> Fumarate. Quinone + Succinate <=> Hydroquinone + Fumarate (R02164, EC 1.3.5.1). Catalysed by succinate dehydrogenase flavoprotein subunit: CFBS_0265, sdhA (CFBS_3511); succinate dehydrogenase iron-sulfur subunit: CFBS_0264, sdhB (CFBS_3512); succinate dehydrogenase cytochrome b subunit: sdhC (CFBS_3509); succinate dehydrogenase membrane anchor subunit: sdhD (CFBS_3510); succinate dehydrogenase flavoprotein subunit: frdA (CFBS_1655); succinate dehydrogenase iron-sulfur subunit: frdB (CFBS_1656); succinate dehydrogenase subunit C: frdC (CFBS_1657); succinate dehydrogenase subunit D: frdD (CFBS_1658).
9. Fumarate <=> (S)-Malate. (S)-Malate <=> Fumarate + H2O (R01082, EC 4.2.1.2). Catalysed by fumarate hydratase, class II: fumC (CFBS_1165).
10. (S)-Malate => Oxaloacetate. (S)-Malate + NAD+ <=> Oxaloacetate + NADH + H+ (R00342, EC 1.1.1.37). Catalysed by malate dehydrogenase: mdh (CFBS_1320). Alternatively: (S)-Malate + Quinone <=> Oxaloacetate + Hydroquinone (R00361, EC 1.1.5.4). Catalysed by malate dehydrogenase (quinone): mqo (CFBS_3007).

Methylcitrate cycle (module M00982, complete in this genome):
1. Oxaloacetate + Propanoyl-CoA <=> 2-Methylcitrate. 2-Methylcitrate + CoA <=> Propanoyl-CoA + Oxaloacetate + H2O (R00931, EC 2.3.3.5). Catalysed by 2-methylcitrate synthase: gltA1.
2. 2-Methylcitrate => 2-Methyl-trans-aconitate. Reaction R11263. No gene is listed for this step.
3. 2-Methyl-trans-aconitate => (Z)-But-2-ene-1,2,3-tricarboxylate. Reaction R11264. No gene is listed for this step.
Alternative to steps 2-3: 2-Methylcitrate => (Z)-But-2-ene-1,2,3-tricarboxylate. 2-Methylcitrate <=> (Z)-But-2-ene-1,2,3-tricarboxylate + H2O (R04424, EC 4.2.1.79). Catalysed by 2-methylcitrate dehydratase: CFBS_1199.
4. (Z)-But-2-ene-1,2,3-tricarboxylate <=> (2S,3R)-3-Hydroxybutane-1,2,3-tricarboxylate. (2S,3R)-3-Hydroxybutane-1,2,3-tricarboxylate <=> (Z)-But-2-ene-1,2,3-tricarboxylate + H2O (R04425, EC 4.2.1.99). Catalysed by aconitate hydratase A / 2-methylisocitrate dehydratase: acn.
5. (2S,3R)-3-Hydroxybutane-1,2,3-tricarboxylate <=> Succinate. (2S,3R)-3-Hydroxybutane-1,2,3-tricarboxylate <=> Pyruvate + Succinate (R00409, EC 4.1.3.30). Catalysed by isocitrate/methylisocitrate lyase: icl (CFBS_0485), aceAb (CFBS_2010).
6. Succinate <=> Fumarate. Reaction R02164 (CFBS_0265, sdhA, CFBS_0264, sdhB, sdhC, sdhD, frdA, frdB, frdC, frdD), as in step 8 of module M00009.
7. Fumarate <=> (S)-Malate. Reaction R01082 (fumC), as in step 9 of module M00009.
8. (S)-Malate => Oxaloacetate. Reaction R00342 (mdh), as in step 10 of module M00009. Alternatively: Reaction R00361 (mqo), as in step 10 of module M00009.

Glyoxylate cycle (module M00012, complete in this genome):
1. Acetyl-CoA + Oxaloacetate <=> Citrate. Reaction R00351 (citA, gltA2, gltA1), as in step 1 of module M00009.
2. Citrate => cis-Aconitate. Reaction R01325 (acn), as in step 2 of module M00009.
3. cis-Aconitate => Isocitrate. Reaction R01900 (acn), as in step 2 of module M00009.
4. Isocitrate => Glyoxylate. Isocitrate <=> Succinate + Glyoxylate (R00479, EC 4.1.3.1). Catalysed by isocitrate/methylisocitrate lyase: icl, aceAb.
5. Acetyl-CoA + Glyoxylate <=> (S)-Malate. (S)-Malate + CoA <=> Acetyl-CoA + H2O + Glyoxylate (R00472, EC 2.3.3.9). Catalysed by malate synthase: glcB (CFBS_1929).
6. (S)-Malate <=> Oxaloacetate. Reaction R00342 (mdh), as in step 10 of module M00009.

Glycine cleavage system (module M00621, complete in this genome):
1. Glycine + Lipoylprotein <=> [Protein]-S8-aminomethyldihydrolipoyllysine + CO2 (R03425, EC 1.4.4.2). Catalysed by glycine cleavage system P protein (glycine dehydrogenase): gcvB (CFBS_1924).
2. [Protein]-S8-aminomethyldihydrolipoyllysine + Tetrahydrofolate <=> Dihydrolipoylprotein + 5,10-Methylenetetrahydrofolate + Ammonia (R04125, EC 2.1.2.10). Catalysed by glycine cleavage system T protein (aminomethyltransferase): gcvT (CFBS_2340).
3. Dihydrolipoylprotein => Lipoylprotein. Dihydrolipoylprotein + NAD+ <=> Lipoylprotein + NADH + H+ (R03815, EC 1.8.1.4). Catalysed by dihydrolipoyl dehydrogenase: lpd.
4. From the substrate of step 2: Glycine + Tetrahydrofolate => Ammonia + 5,10-Methylenetetrahydrofolate. Glycine + Tetrahydrofolate + NAD+ <=> 5,10-Methylenetetrahydrofolate + Ammonia + CO2 + NADH + H+ (R01221, EC 1.4.1.27). Catalysed by glycine cleavage system P protein (glycine dehydrogenase): gcvB; dihydrolipoyl dehydrogenase: lpd; glycine cleavage system T protein (aminomethyltransferase): gcvT; glycine cleavage system H protein: gcvH (CFBS_1918).

Serine biosynthesis, glycerate-3P => serine (module M00020, complete in this genome):
1. 3-Phospho-D-glycerate => 3-Phosphonooxypyruvate. 3-Phospho-D-glycerate + NAD+ <=> 3-Phosphonooxypyruvate + NADH + H+ (R01513, EC 1.1.1.95). Catalysed by D-3-phosphoglycerate dehydrogenase / 2-oxoglutarate reductase: serA2 (CFBS_0764), serA1 (CFBS_3159).
2. 3-Phosphonooxypyruvate => O-Phospho-L-serine. O-Phospho-L-serine + 2-Oxoglutarate <=> 3-Phosphonooxypyruvate + L-Glutamate (R04173, EC 2.6.1.52). Catalysed by phosphoserine aminotransferase: serC (CFBS_0927).
3. O-Phospho-L-serine => L-Serine. O-Phospho-L-serine + H2O <=> L-Serine + Orthophosphate (R00582, EC 3.1.3.3). Catalysed by phosphoserine phosphatase: serB2 (CFBS_3210).

Propanoyl-CoA metabolism, propanoyl-CoA => succinyl-CoA (module M00741, complete in this genome):
1. Propanoyl-CoA => (S)-Methylmalonyl-CoA. ATP + Propanoyl-CoA + HCO3- <=> ADP + Orthophosphate + (S)-Methylmalonyl-CoA (R01859, EC 6.4.1.3). Catalysed by acetyl-CoA/propionyl-CoA/long-chain acyl-CoA carboxylase, biotin carboxylase, biotin carboxyl carrier protein: accA3 (CFBS_3476); acetyl-CoA/propionyl-CoA carboxylase carboxyl transferase subunit: accD6 (CFBS_2380); propionyl-CoA/long-chain acyl-CoA carboxylase carboxyl transferase subunit: accD5 (CFBS_3471); acyl-CoA carboxylase epsilon subunit: CFBS_3472.
2. (S)-Methylmalonyl-CoA => (R)-Methylmalonyl-CoA. (R)-Methylmalonyl-CoA <=> (S)-Methylmalonyl-CoA (R02765, EC 5.1.99.1). Catalysed by methylmalonyl-CoA/ethylmalonyl-CoA epimerase: CFBS_1407.
3. (R)-Methylmalonyl-CoA <=> Succinyl-CoA (R00833, EC 5.4.99.2). Catalysed by methylmalonyl-CoA mutase: mutA (CFBS_1590), mutB (CFBS_1591).

Cysteine biosynthesis, serine => cysteine (module M00021, complete in this genome):
1. L-Serine => O-Acetyl-L-serine. L-Serine + Acetyl-CoA <=> O-Acetyl-L-serine + CoA (R00586, EC 2.3.1.30). Catalysed by serine O-acetyltransferase: cysE (CFBS_2472).
2. O-Acetyl-L-serine + Hydrogen sulfide => L-Cysteine. O-Acetyl-L-serine + Hydrogen sulfide <=> L-Cysteine + Acetate (R00897, EC 2.5.1.47). Catalysed by cysteine synthase: cysK1 (CFBS_2471), CFBS_3905.

Phosphate acetyltransferase-acetate kinase pathway, acetyl-CoA => acetate (module M00579, complete in this genome):
1. Acetyl-CoA <=> Acetyl phosphate. Acetyl-CoA + Orthophosphate <=> CoA + Acetyl phosphate (R00230, EC 2.3.1.8). Catalysed by phosphate acetyltransferase: CFBS_0424.
2. Acetyl phosphate <=> Acetate. ATP + Acetate <=> ADP + Acetyl phosphate (R00315, EC 2.7.2.1). Catalysed by acetate kinase: ackA (CFBS_0425).

Reductive pentose phosphate cycle (Calvin cycle) (module M00165, partly present):
1. CO2 + D-Ribulose 1,5-bisphosphate => 3-Phospho-D-glycerate. Reaction R00024. No gene is listed for this step.
2. 3-Phospho-D-glycerate <=> 3-Phospho-D-glyceroyl phosphate. Reaction R01512 (pgk), as in step 7 of module M00001.
3. 3-Phospho-D-glyceroyl phosphate <=> D-Glyceraldehyde 3-phosphate. Reaction R01061 (gap), as in step 6 of module M00001.
4. D-Glyceraldehyde 3-phosphate <=> Glycerone phosphate. Reaction R01015 (tpiA), as in step 5 of module M00001.
5. D-Glyceraldehyde 3-phosphate + Glycerone phosphate <=> D-Fructose 1,6-bisphosphate. Reaction R01068 (fba), as in step 4 of module M00001.
6. D-Fructose 1,6-bisphosphate => D-Fructose 6-phosphate. D-Fructose 1,6-bisphosphate + H2O <=> D-Fructose 6-phosphate + Orthophosphate (R00762, EC 3.1.3.11). Catalysed by fructose-1,6-bisphosphatase II: glpX (CFBS_1167).
7. D-Fructose 6-phosphate + D-Glyceraldehyde 3-phosphate <=> D-Erythrose 4-phosphate + D-Xylulose 5-phosphate. Reaction R01067 (tkt), as in step 8 of module M00004.
8. D-Erythrose 4-phosphate + Glycerone phosphate => Sedoheptulose 1,7-bisphosphate. Sedoheptulose 1,7-bisphosphate <=> Glycerone phosphate + D-Erythrose 4-phosphate (R01829, EC 4.1.2.13). Catalysed by fructose-bisphosphate aldolase, class II: fba.
9. From the product of step 7: D-Erythrose 4-phosphate + D-Fructose 6-phosphate <=> Sedoheptulose 7-phosphate + D-Glyceraldehyde 3-phosphate. Reaction R08575 (tal), as in step 7 of module M00004.
10. From the product of step 8: Sedoheptulose 1,7-bisphosphate => Sedoheptulose 7-phosphate. Reaction R01845. No gene is listed for this step.
11. Sedoheptulose 7-phosphate + D-Glyceraldehyde 3-phosphate <=> D-Ribose 5-phosphate + D-Xylulose 5-phosphate. Reaction R01641 (tkt), as in step 6 of module M00004.
12. D-Ribose 5-phosphate <=> D-Ribulose 5-phosphate. Reaction R01056 (CFBS_2611), as in step 5 of module M00004.
13. From the product of step 11: D-Xylulose 5-phosphate <=> D-Ribulose 5-phosphate. Reaction R01529 (rpe), as in step 4 of module M00004.
14. D-Ribulose 5-phosphate => D-Ribulose 1,5-bisphosphate. Reaction R01523. No gene is listed for this step.

Reductive citrate cycle (Arnon-Buchanan cycle) (module M00173, partly present):
1. Acetyl-CoA <=> Pyruvate. 2 Reduced ferredoxin + Acetyl-CoA + CO2 + 2 H+ <=> 2 Oxidized ferredoxin + Pyruvate + CoA (R01196, EC 1.2.7.11). Catalysed by 2-oxoglutarate/2-oxoacid ferredoxin oxidoreductase subunit alpha: CFBS_2601; 2-oxoglutarate/2-oxoacid ferredoxin oxidoreductase subunit beta: CFBS_2600.
2. Pyruvate => Phosphoenolpyruvate. ATP + Pyruvate + Orthophosphate <=> AMP + Phosphoenolpyruvate + Diphosphate (R00206, EC 2.7.9.1). Catalysed by pyruvate, orthophosphate dikinase: ppdK (CFBS_1195).
3. Phosphoenolpyruvate => Oxaloacetate. Reaction R00345. No gene is listed for this step.
Alternative to steps 2-3: Pyruvate => Oxaloacetate. ATP + Pyruvate + HCO3- <=> ADP + Orthophosphate + Oxaloacetate (R00344, EC 6.4.1.1). Catalysed by pyruvate carboxylase: pca (CFBS_3129).
4. Oxaloacetate <=> (S)-Malate. Reaction R00342 (mdh), as in step 10 of module M00009.
5. (S)-Malate <=> Fumarate. Reaction R01082 (fumC), as in step 9 of module M00009.
6. Fumarate <=> Succinate. Reaction R02164 (CFBS_0265, sdhA, CFBS_0264, sdhB, sdhC, sdhD, frdA, frdB, frdC, frdD), as in step 8 of module M00009.
7. Succinate <=> Succinyl-CoA. Reaction R00405 (sucD, sucC), as in step 7 of module M00009.
8. Succinyl-CoA <=> 2-Oxoglutarate. Reaction R01197 (CFBS_2601, CFBS_2600), as in the alternative to steps 4-5 of module M00009.
9. 2-Oxoglutarate <=> Isocitrate. Reaction R00267 (icd1, icd2), as in step 3 of module M00009.
10. Isocitrate => cis-Aconitate. Reaction R01900 (acn), as in step 2 of module M00009.
11. cis-Aconitate => Citrate. Reaction R01325 (acn), as in step 2 of module M00009.
12. Citrate => (3S)-Citryl-CoA. Reaction R01322. No gene is listed for this step.
13. (3S)-Citryl-CoA => Oxaloacetate + Acetyl-CoA. Reaction R00354. No gene is listed for this step.

Further reactions:
Acetyl-CoA => Malonyl-CoA. ATP + Acetyl-CoA + HCO3- <=> ADP + Orthophosphate + Malonyl-CoA (R00742, EC 6.4.1.2). Catalysed by acetyl-CoA carboxylase biotin carboxyl carrier protein: CFBS_3408; acetyl-CoA/propionyl-CoA/long-chain acyl-CoA carboxylase, biotin carboxylase, biotin carboxyl carrier protein: accA3; acetyl-CoA/propionyl-CoA carboxylase carboxyl transferase subunit: accD6.
3-Hydroxypropionyl-CoA => Propenoyl-CoA. 3-Hydroxypropionyl-CoA <=> Propenoyl-CoA + H2O (R03045, EC 4.2.1.17). Catalysed by 3-hydroxyacyl-CoA dehydrogenase / enoyl-CoA hydratase / 3-hydroxybutyryl-CoA epimerase: fadB (CFBS_0903).
Crotonoyl-CoA <=> (S)-3-Hydroxybutanoyl-CoA. (S)-3-Hydroxybutanoyl-CoA <=> Crotonoyl-CoA + H2O (R03026, EC 4.2.1.17). Catalysed by 3-hydroxyacyl-CoA dehydrogenase / enoyl-CoA hydratase / 3-hydroxybutyryl-CoA epimerase: fadB.
(S)-3-Hydroxybutanoyl-CoA <=> Acetoacetyl-CoA. (S)-3-Hydroxybutanoyl-CoA + NAD+ <=> Acetoacetyl-CoA + NADH + H+ (R01975, EC 1.1.1.35). Catalysed by 3-hydroxyacyl-CoA dehydrogenase / enoyl-CoA hydratase / 3-hydroxybutyryl-CoA epimerase: fadB.
Acetoacetyl-CoA <=> Acetyl-CoA. 2 Acetyl-CoA <=> CoA + Acetoacetyl-CoA (R00238, EC 2.3.1.16, 2.3.1.9). Catalysed by acetyl-CoA C-acetyltransferase: fadA2 (CFBS_0260), fadA (CFBS_0902), CFBS_0962, fadA3 (CFBS_1136), fadA4 (CFBS_1408), CFBS_1959, ltp3 (CFBS_3739), fadA5 (CFBS_3762), fadA6 (CFBS_3772).
(2S)-Ethylmalonyl-CoA <=> (2R)-Ethylmalonyl-CoA (R09979, EC 5.1.99.1). Catalysed by methylmalonyl-CoA/ethylmalonyl-CoA epimerase: CFBS_1407.
Glycine => L-Serine. 5,10-Methylenetetrahydrofolate + Glycine + H2O <=> Tetrahydrofolate + L-Serine (R00945, EC 2.1.2.1). Catalysed by glycine hydroxymethyltransferase: glyA2 (CFBS_0077), glyA (CFBS_1160).
(S)-Malate <=> Pyruvate. (S)-Malate + NAD+ <=> Pyruvate + CO2 + NADH + H+ (R00214, EC 1.1.1.38). Catalysed by malate dehydrogenase (oxaloacetate-decarboxylating): mez (CFBS_2468).
Acetate => Acetyl-CoA. ATP + Acetate + CoA <=> AMP + Diphosphate + Acetyl-CoA (R00235, EC 6.2.1.1). Catalysed by acetyl-CoA synthetase: acs (CFBS_3886).
10-Formyltetrahydrofolate => 5,10-Methenyltetrahydrofolate. 5,10-Methenyltetrahydrofolate + H2O <=> 10-Formyltetrahydrofolate + H+ (R01655, EC 3.5.4.9). Catalysed by methylenetetrahydrofolate dehydrogenase (NADP+) / methenyltetrahydrofolate cyclohydrolase: folD (CFBS_3557).
5,10-Methenyltetrahydrofolate => 5,10-Methylenetetrahydrofolate. 5,10-Methylenetetrahydrofolate + NADP+ <=> 5,10-Methenyltetrahydrofolate + NADPH (R01220, EC 1.5.1.5). Catalysed by methylenetetrahydrofolate dehydrogenase (NADP+) / methenyltetrahydrofolate cyclohydrolase: folD.
3-Oxopropanoate => Acetyl-CoA. 3-Oxopropanoate + CoA + NAD+ <=> Acetyl-CoA + CO2 + NADH + H+ (R00705, EC 1.2.1.18, 1.2.1.27). Catalysed by malonate-semialdehyde dehydrogenase (acetylating) / methylmalonate-semialdehyde dehydrogenase: mmsA (CFBS_0791).
3-Oxopropanoate => Acetyl-CoA. 3-Oxopropanoate + CoA + NADP+ <=> Acetyl-CoA + CO2 + NADPH + H+ (R00706, EC 1.2.1.18). Catalysed by malonate-semialdehyde dehydrogenase (acetylating) / methylmalonate-semialdehyde dehydrogenase: mmsA.
D-Ribose 5-phosphate <=> 5-Phospho-alpha-D-ribose 1-diphosphate. ATP + D-Ribose 5-phosphate <=> AMP + 5-Phospho-alpha-D-ribose 1-diphosphate (R01049, EC 2.7.6.1). Catalysed by ribose-phosphate pyrophosphokinase: prsA (CFBS_1071).
Pyruvate => Acetyl-CoA. Pyruvate + CoA + NAD+ <=> Acetyl-CoA + CO2 + NADH + H+ (R00209, EC 1.2.1.104). Catalysed by pyruvate dehydrogenase E1 component: aceE (CFBS_2373); dihydrolipoyl dehydrogenase: lpd; pyruvate dehydrogenase E2 component (dihydrolipoyllysine-residue acetyltransferase): dlaT (CFBS_2344).
(S)-3-Hydroxybutanoyl-CoA <=> Acetoacetyl-CoA. (S)-3-Hydroxybutanoyl-CoA + NADP+ <=> Acetoacetyl-CoA + NADPH + H+ (R01976, EC 1.1.1.157). Catalysed by 3-hydroxybutyryl-CoA dehydrogenase: CFBS_0486, fadB3 (CFBS_1808).
2-Oxoglutarate => Succinyl-CoA. 2-Oxoglutarate + CoA + NAD+ <=> Succinyl-CoA + CO2 + NADH + H+ (R08549, EC 1.2.1.105). Catalysed by dihydrolipoyl dehydrogenase: lpd; multifunctional 2-oxoglutarate metabolism enzyme: kgd.
alpha-D-Glucose 6-phosphate <=> beta-D-Fructose 6-phosphate (R02740, EC 5.3.1.9). Catalysed by glucose-6-phosphate isomerase: pgi.
L-Serine => Ammonia + Pyruvate. L-Serine <=> Pyruvate + Ammonia (R00220, EC 4.3.1.17, 4.3.1.19). Catalysed by L-serine dehydratase: sdaA (CFBS_0076); threonine dehydratase: ilvA (CFBS_1662).
Formaldehyde => Formate. S-(Hydroxymethyl)glutathione + NAD+ <=> S-Formylglutathione + NADH + H+ (R06983, EC 1.1.1.284). Catalysed by S-(hydroxymethyl)glutathione dehydrogenase / alcohol dehydrogenase: adhB (CFBS_0800).

Modules complete in this genome:
Serine biosynthesis, glycerate-3P => serine (M00020)
Cysteine biosynthesis, serine => cysteine (M00021)
Citrate cycle, first carbon oxidation, oxaloacetate => 2-oxoglutarate (M00010)
Citrate cycle, second carbon oxidation, 2-oxoglutarate => oxaloacetate (M00011)
Glyoxylate cycle (M00012)
Glycolysis, core module involving three-carbon compounds (M00002)
Pentose phosphate pathway (Pentose phosphate cycle) (M00004)
PRPP biosynthesis, ribose-5P => PRPP (M00005)
Pentose phosphate pathway, oxidative phase, glucose-6P => ribulose-5P (M00006)
Glycolysis (Embden-Meyerhof pathway), glucose => pyruvate (M00001)
Pentose phosphate pathway, non-oxidative phase, fructose-6P => ribose-5P (M00007)
Citrate cycle (TCA cycle, Krebs cycle) (M00009)
Propanoyl-CoA metabolism, propanoyl-CoA => succinyl-CoA (M00741)
Glycine cleavage system (M00621)
Phosphate acetyltransferase-acetate kinase pathway, acetyl-CoA => acetate (M00579)
Pyruvate oxidation, pyruvate => acetyl-CoA (M00307)
Methylcitrate cycle (M00982)
